One subsystem of E_coli_KTE31_388739.3_gf_def (MGXlab/DNNGIOR), a genome-scale metabolic model of an organism or community that the file does not name: 8 reactions.
The model file names no subsystems; reactions are grouped by the subsystem or pathway that their identifiers have in BiGG, VMH, KEGG or MetaCyc, so a group may be only a fragment of its pathway.

1. sn-Glycero-3-phosphocholine glycerophosphohydrolase, EC 3.1.4.2, 3.1.4.46
   Glycerophosphocholine + H2O => Choline + H+ + Glycerol-3-phosphate  (cytosol)

2. CDPdiacylglycerol:sn-glycerol-3-phosphate 3-phosphatidyltransferase, EC 2.7.8.5
   CDP-diacylglycerol + Glycerol-3-phosphate <=> Phosphatidylglycerophosphate + CMP + H+  (cytosol)

3. sn-Glycerol-3-phosphate:NAD+ 2-oxidoreductase, EC 1.1.1.8, 1.1.1.94
   NAD + Glycerol-3-phosphate <=> NADH + H+ + Glycerone-phosphate  (cytosol)

4. sn-Glycerol-3-phosphate:NADP+ 2-oxidoreductase, EC 1.1.1.94
   NADP + Glycerol-3-phosphate <=> NADPH + H+ + Glycerone-phosphate  (cytosol)

5. sn-Glycerol-3-phosphate:(acceptor) 2-oxidoreductase, EC 1.1.5.3, 1.1.99.5
   FAD + H+ + Glycerol-3-phosphate <=> Glycerone-phosphate + FADH2  (cytosol)

6. Phosphatidylcholine phosphatidohydrolase, EC 3.1.4.4
   Lecithin + H2O <=> H+ + Choline + 1,2-diacyl-sn-glycerol 3-phosphate  (cytosol)

7. Phosphatidylethanolamine 2-acylhydrolase, EC 3.1.1.4
   Phosphatidylethanolamine + H2O <=> Carboxylic acid + L-2-Lysophosphatidylethanolamine + H+  (cytosol)

8. sn-Glycero-3-phosphoethanolamine glycerophosphohydrolase, EC 3.1.4.2, 3.1.4.46
   H2O + Glycerophosphoethanolamine => Aminoethanol + H+ + Glycerol-3-phosphate  (cytosol)

Subsystem: Glycerophospholipid metabolism